Limonene and pinene degradation in Acaryochloris marina (strain MBIC 11017)
Subsystem of Path2Models BMID000000140669, a genome-scale metabolic model of Acaryochloris marina (strain MBIC 11017). It holds 1 reaction and 2 genes.
The model assigns no subsystems; reactions are grouped by the KEGG pathway of their KEGG reaction, so a group may be only a fragment of its pathway. Arrows are two-way because the pipeline did not curate directions.

reaction | equation | compartment | EC | gene rule | PMID
MNXR4546_i: Aldehyde:NAD+ oxidoreductase | H2O + perillyl aldehyde + NAD(+) ⇌ 2 H(+) + NADH(2-) + perillate | intracellular | 1.2.1.3 | AM1_1336 or AM1_3110 | -

Genes: AM1_1336, AM1_3110